One subsystem of SRR9206466.asm1 (Gibbons-Lab/2021_microbiome_course_data), a genome-scale metabolic model of an organism or community that the file does not name: 7 reactions and 4 genes.
The model file names no subsystems; reactions are grouped by the subsystem or pathway that their identifiers have in BiGG, VMH, KEGG or MetaCyc, so a group may be only a fragment of its pathway.

1. Benzoate CoA ligase, EC 6.2.1.25
   ATP + Benzoate + CoA + 4 H+ => AMP + Benzoyl-CoA + Diphosphate  (cytosol)
   Genes: k141_1172_53
   Rhea 10132, 10133; KEGG R01422; MetaNetX MNXR96223

2. Benzoylsuccinyl-CoA thiolase
   CoA + 4 H+ + O-Succinylbenzoyl-CoA <=> Benzoyl-CoA + Succinyl-CoA  (cytosol)
   MetaNetX MNXR96324

3. Succinyl:benzoate CoA transferase
   Benzoate + 4 H+ + Succinyl-CoA <=> Benzoyl-CoA + Succinate  (cytosol)
   Genes: k141_874_4
   MetaNetX MNXR104614

4. Succinyl:4-hydroxybenzoate CoA transferase
   4-Hydroxybenzoate + Succinyl-CoA <=> 4 hydroxybenoyl CoA + Succinate  (cytosol)
   Genes: k141_874_4
   MetaNetX MNXR104615

5. Benzylsuccinate synthase, EC 4.1.99.11
   Fumarate + Toluene <=> Benzylsuccinate  (cytosol)
   Genes: k141_874_17 and k141_874_18
   Rhea 10416, 10417; KEGG R05598; MetaNetX MNXR96369

6. 4-hydroxybenzaldehyde dehydrogenase, EC 1.2.1.28, 1.2.1.64
   4-Hydroxybenzaldehyde + H2O + NAD+ <=> 4-Hydroxybenzoate + 2 H+ + NADH  (cytosol)
   Rhea 20305, 20306; KEGG R01293; MetaNetX MNXR105209

7. 4-hydroxybenzoate--coenzyme A ligase, EC 6.2.1.27
   4-Hydroxybenzoate + ATP + CoA => 4 hydroxybenoyl CoA + AMP + Diphosphate  (cytosol)
   Genes: k141_1172_53
   Rhea 23116, 23117; KEGG R01300; MetaNetX MNXR96224

Genes: k141_1172_53, k141_874_17, k141_874_18, k141_874_4

Subsystem: Aromatic Compound degradation